One subsystem of EMBL GEMs Lactobacillus acidipiscis ACA DC 1533, a genome-scale metabolic model of Lactobacillus acidipiscis ACA DC 1533: 11 reactions and 8 genes.
The model file names no subsystems; reactions are grouped by the subsystem or pathway that their identifiers have in BiGG, VMH, KEGG or MetaCyc, so a group may be only a fragment of its pathway.

1. Arabinose reductase, EC 1.1.1.2, 1.1.1.21
   L-Arabinose + H+ + NADPH <-> NADP+ + L Arabinitol  (cytosol)
   Genes: BQ5903_RS11775

2. Beta glucosidase  cellobiose, EC 3.2.1.21, 3.2.1.74
   H2O + Cellobiose -> 2 D-Glucose  (extracellular space)
   Genes: BQ5903_RS11465

3. Beta glucosidase  methyl alpha D glucoside, EC 3.2.1.21
   H2O + Alpha Methyl D glucoside -> D-Glucose + Methanol  (extracellular space)
   Genes: BQ5903_RS11465

4. Beta glucosidase, EC 3.2.1.21
   H2O + Beta Methylglucoside -> D-Glucose + Methanol  (extracellular space)
   Genes: BQ5903_RS11465

5. Glyoxalate carboligase, EC 4.1.1.47
   2 Glyoxylate + H+ -> CO2 + 2 Hydroxy 3 oxopropanoate  (cytosol)
   Genes: BQ5903_RS05425

6. 2 hydroxy 3 oxopropionate reductase  NAD, EC 1.1.1, 1.1.1.60
   (R)-Glycerate + NAD+ <-> H+ + NADH + 2 Hydroxy 3 oxopropanoate  (cytosol)
   Genes: BQ5903_RS02270

7. Gluconokinase, EC 2.7.1.12
   ATP + D Gluconate -> 6-Phospho-D-gluconate + ADP + H+  (cytosol)
   Genes: gntK

8. Maltodextrin glucosidase  dextrin
   2 H2O + Dextrin -> 2 D-Glucose  (cytosol)
   Genes: BQ5903_RS02050

9. B phosphoglucomutase, EC 5.4.2.6
   Beta D glucose 6 phosphate <-> Beta D Glucose 1 phosphate  (cytosol)
   Genes: pgmB

10. Salicin 6 phosphate glucohydrolase, EC 3.2.1.86
   H2O + Salicin 6-phosphate -> D-Glucose 6-phosphate + 2 Hydroxymethyl phenol  (cytosol)
   Genes: BQ5903_RS10050

11. D sorbitol dehydrogenase, EC 1.1.99.21
   FAD + D-Sorbitol <-> FADH2 + L Sorbose  (cytosol)

Genes: BQ5903_RS11775, BQ5903_RS11465, BQ5903_RS05425, gntK, BQ5903_RS02270, BQ5903_RS02050, pgmB, BQ5903_RS10050

Subsystem: Carbohydrates and related molecules